A KEGG organism pathway
Organism: Hypericibacter terrae (Prokaryotes > Bacteria > Alphaproteobacteria > Hypericibacter)
Projected from a reference pathway through KEGG orthologs, so not all of it need apply to this organism.

## Reaction sequence 1
(1) Pyruvate => (S)-2-Acetolactate. (S)-2-Acetolactate + CO2 <=> 2 Pyruvate (R00226, EC 2.2.1.6). Catalysed by acetolactate synthase I/II/III large subunit: FRZ44_09090, FRZ44_11940, FRZ44_42640, ilvB (FRZ44_43420), FRZ44_44320; acetolactate synthase I/III small subunit: ilvH (FRZ44_11950).
(2) (S)-2-Acetolactate <=> 3-Hydroxy-3-methyl-2-oxobutanoic acid (R05071, EC 1.1.1.86). Catalysed by ketol-acid reductoisomerase: ilvC (FRZ44_11960).
(3) 3-Hydroxy-3-methyl-2-oxobutanoic acid => (R)-2,3-Dihydroxy-3-methylbutanoate. (R)-2,3-Dihydroxy-3-methylbutanoate + NADP+ <=> 3-Hydroxy-3-methyl-2-oxobutanoic acid + NADPH + H+ (R04440, EC 1.1.1.86). Catalysed by ketol-acid reductoisomerase: ilvC.
Alternative to steps 2-3: (S)-2-Acetolactate => (R)-2,3-Dihydroxy-3-methylbutanoate. (R)-2,3-Dihydroxy-3-methylbutanoate + NADP+ <=> (S)-2-Acetolactate + NADPH + H+ (R04439, EC 1.1.1.86). Catalysed by ketol-acid reductoisomerase: ilvC.
(4) (R)-2,3-Dihydroxy-3-methylbutanoate => 3-Methyl-2-oxobutanoic acid. (R)-2,3-Dihydroxy-3-methylbutanoate <=> 3-Methyl-2-oxobutanoic acid + H2O (R04441, EC 4.2.1.9). Catalysed by dihydroxy-acid dehydratase: ilvD (FRZ44_27130).
(5) 3-Methyl-2-oxobutanoic acid <=> L-Valine. L-Valine + 2-Oxoglutarate <=> 3-Methyl-2-oxobutanoic acid + L-Glutamate (R01214, EC 2.6.1.42). Catalysed by branched-chain amino acid aminotransferase: FRZ44_09690, FRZ44_19140, FRZ44_42200, FRZ44_45250.
(6) New starting compound: 2-Oxobutanoate => (S)-2-Aceto-2-hydroxybutanoate. Pyruvate + 2-Oxobutanoate <=> (S)-2-Aceto-2-hydroxybutanoate + CO2 (R08648, EC 2.2.1.6). Catalysed by acetolactate synthase I/II/III large subunit: FRZ44_09090, FRZ44_11940, FRZ44_42640, ilvB, FRZ44_44320; acetolactate synthase I/III small subunit: ilvH.
(7) (S)-2-Aceto-2-hydroxybutanoate <=> (R)-3-Hydroxy-3-methyl-2-oxopentanoate (R05069, EC 1.1.1.86). Catalysed by ketol-acid reductoisomerase: ilvC.
(8) (R)-3-Hydroxy-3-methyl-2-oxopentanoate => (R)-2,3-Dihydroxy-3-methylpentanoate. (R)-2,3-Dihydroxy-3-methylpentanoate + NADP+ <=> (R)-3-Hydroxy-3-methyl-2-oxopentanoate + NADPH + H+ (R05068, EC 1.1.1.86). Catalysed by ketol-acid reductoisomerase: ilvC.
(9) (R)-2,3-Dihydroxy-3-methylpentanoate => (S)-3-Methyl-2-oxopentanoic acid. (R)-2,3-Dihydroxy-3-methylpentanoate <=> (S)-3-Methyl-2-oxopentanoic acid + H2O (R05070, EC 4.2.1.9). Catalysed by dihydroxy-acid dehydratase: ilvD.
(10) (S)-3-Methyl-2-oxopentanoic acid <=> L-Isoleucine. L-Isoleucine + 2-Oxoglutarate <=> (S)-3-Methyl-2-oxopentanoic acid + L-Glutamate (R02199, EC 2.6.1.42). Catalysed by branched-chain amino acid aminotransferase: FRZ44_09690, FRZ44_19140, FRZ44_42200, FRZ44_45250.

## Reaction sequence 2
(1) L-Aspartate => 4-Phospho-L-aspartate. ATP + L-Aspartate <=> ADP + 4-Phospho-L-aspartate (R00480, EC 2.7.2.4). Catalysed by aspartate kinase: FRZ44_44680.
(2) 4-Phospho-L-aspartate => L-Aspartate 4-semialdehyde. L-Aspartate 4-semialdehyde + Orthophosphate + NADP+ <=> 4-Phospho-L-aspartate + NADPH + H+ (R02291, EC 1.2.1.11). Catalysed by aspartate-semialdehyde dehydrogenase: asd (FRZ44_48940).
(3) L-Aspartate 4-semialdehyde => (2S,4S)-4-Hydroxy-2,3,4,5-tetrahydrodipicolinate. L-Aspartate 4-semialdehyde + Pyruvate <=> (2S,4S)-4-Hydroxy-2,3,4,5-tetrahydrodipicolinate + H2O (R10147, EC 4.3.3.7). Catalysed by 4-hydroxy-tetrahydrodipicolinate synthase: FRZ44_08910, dapA (FRZ44_20150), FRZ44_47090.
(4) (2S,4S)-4-Hydroxy-2,3,4,5-tetrahydrodipicolinate => 2,3,4,5-Tetrahydrodipicolinate. 2,3,4,5-Tetrahydrodipicolinate + NAD+ + H2O <=> (2S,4S)-4-Hydroxy-2,3,4,5-tetrahydrodipicolinate + NADH + H+ (R04198, EC 1.17.1.8). Catalysed by 4-hydroxy-tetrahydrodipicolinate reductase: dapB (FRZ44_51210). Alternatively: 2,3,4,5-Tetrahydrodipicolinate + NADP+ + H2O <=> (2S,4S)-4-Hydroxy-2,3,4,5-tetrahydrodipicolinate + NADPH + H+ (R04199, EC 1.17.1.8). Catalysed by 4-hydroxy-tetrahydrodipicolinate reductase: dapB.
(5) 2,3,4,5-Tetrahydrodipicolinate => N-Succinyl-2-L-amino-6-oxoheptanedioate. Succinyl-CoA + 2,3,4,5-Tetrahydrodipicolinate + H2O <=> CoA + N-Succinyl-2-L-amino-6-oxoheptanedioate (R04365, EC 2.3.1.117). Catalysed by 2,3,4,5-tetrahydropyridine-2,6-dicarboxylate N-succinyltransferase: dapD (FRZ44_05120).
(6) N-Succinyl-2-L-amino-6-oxoheptanedioate => N-Succinyl-LL-2,6-diaminoheptanedioate. N-Succinyl-LL-2,6-diaminoheptanedioate + 2-Oxoglutarate <=> N-Succinyl-2-L-amino-6-oxoheptanedioate + L-Glutamate (R04475, EC 2.6.1.17). Catalysed by acetylornithine/N-succinyldiaminopimelate aminotransferase: argD (FRZ44_06070).
(7) N-Succinyl-LL-2,6-diaminoheptanedioate => LL-2,6-Diaminoheptanedioate. N-Succinyl-LL-2,6-diaminoheptanedioate + H2O <=> Succinate + LL-2,6-Diaminoheptanedioate (R02734, EC 3.5.1.18). Catalysed by succinyl-diaminopimelate desuccinylase: dapE (FRZ44_05110), FRZ44_37310, FRZ44_48060, FRZ44_49930.
(8) LL-2,6-Diaminoheptanedioate <=> meso-2,6-Diaminoheptanedioate (R02735, EC 5.1.1.7). Catalysed by diaminopimelate epimerase: dapF (FRZ44_19700), dapF (FRZ44_49210).
(9) meso-2,6-Diaminoheptanedioate => L-Lysine. meso-2,6-Diaminoheptanedioate <=> L-Lysine + CO2 (R00451, EC 4.1.1.20). Catalysed by diaminopimelate decarboxylase: lysA (FRZ44_46430).

## Reaction sequence 3 (genes listed for only part of it)
(1) L-Aspartate => 4-Phospho-L-aspartate. Reaction R00480 (FRZ44_44680), as in step 1 of reaction sequence 2.
(2) 4-Phospho-L-aspartate => L-Aspartate 4-semialdehyde. Reaction R02291 (asd), as in step 2 of reaction sequence 2.
(3) L-Aspartate 4-semialdehyde => L-Homoserine. L-Homoserine + NAD+ <=> L-Aspartate 4-semialdehyde + NADH + H+ (R01773, EC 1.1.1.3). Catalysed by homoserine dehydrogenase: FRZ44_21220. Alternatively: L-Homoserine + NADP+ <=> L-Aspartate 4-semialdehyde + NADPH + H+ (R01775, EC 1.1.1.3). Catalysed by homoserine dehydrogenase: FRZ44_21220.
(4) L-Homoserine => O-Succinyl-L-homoserine. Succinyl-CoA + L-Homoserine <=> CoA + O-Succinyl-L-homoserine (R01777, EC 2.3.1.46). Catalysed by homoserine O-acetyltransferase/O-succinyltransferase: FRZ44_34110, metX (FRZ44_46610); homoserine O-succinyltransferase/O-acetyltransferase: metA (FRZ44_45270), metA (FRZ44_46240).
(5) O-Succinyl-L-homoserine => L-Cystathionine. O-Succinyl-L-homoserine + L-Cysteine <=> L-Cystathionine + Succinate (R03260, EC 2.5.1.48). Catalysed by cystathionine gamma-synthase: FRZ44_16770.
(6) From the product of step 3: L-Homoserine => O-Phospho-L-homoserine. ATP + L-Homoserine <=> ADP + O-Phospho-L-homoserine (R01771, EC 2.7.1.39). Catalysed by homoserine kinase type II: thrB (FRZ44_07960).
(7) O-Phospho-L-homoserine => L-Cystathionine. Reaction R13363. No gene is listed for this step.
(8) L-Cystathionine => L-Homocysteine. L-Cystathionine + H2O <=> L-Homocysteine + Ammonia + Pyruvate (R01286, EC 4.4.1.13). Catalysed by cysteine-S-conjugate beta-lyase: FRZ44_23240.
(9) L-Homocysteine => L-Methionine. 5-Methyltetrahydrofolate + L-Homocysteine <=> Tetrahydrofolate + L-Methionine (R00946, EC 2.1.1.13). Catalysed by 5-methyltetrahydrofolate--homocysteine methyltransferase: FRZ44_31790, FRZ44_48300.

## Reaction sequence 4
(1) 5-Phospho-alpha-D-ribose 1-diphosphate => 1-(5-Phospho-D-ribosyl)-ATP. 1-(5-Phospho-D-ribosyl)-ATP + Diphosphate <=> ATP + 5-Phospho-alpha-D-ribose 1-diphosphate (R01071, EC 2.4.2.17). Catalysed by ATP phosphoribosyltransferase: hisG (FRZ44_38560); ATP phosphoribosyltransferase regulatory subunit: hisZ (FRZ44_41050).
(2) 1-(5-Phospho-D-ribosyl)-ATP => Phosphoribosyl-AMP. 1-(5-Phospho-D-ribosyl)-ATP + H2O <=> Phosphoribosyl-AMP + Diphosphate (R04035, EC 3.6.1.31). Catalysed by phosphoribosyl-ATP pyrophosphohydrolase: hisE (FRZ44_51610).
(3) Phosphoribosyl-AMP => 5-(5-Phospho-D-ribosylaminoformimino)-1-(5-phosphoribosyl)-imidazole-4-carboxamide. Phosphoribosyl-AMP + H2O <=> 5-(5-Phospho-D-ribosylaminoformimino)-1-(5-phosphoribosyl)-imidazole-4-carboxamide (R04037, EC 3.5.4.19). Catalysed by phosphoribosyl-AMP cyclohydrolase: hisI (FRZ44_23230).
(4) 5-(5-Phospho-D-ribosylaminoformimino)-1-(5-phosphoribosyl)-imidazole-4-carboxamide <=> N-(5'-Phospho-D-1'-ribulosylformimino)-5-amino-1-(5''-phospho-D-ribosyl)-4-imidazolecarboxamide (R04640, EC 5.3.1.16). Catalysed by phosphoribosylformimino-5-aminoimidazole carboxamide ribotide isomerase: hisA (FRZ44_51670).
(5) N-(5'-Phospho-D-1'-ribulosylformimino)-5-amino-1-(5''-phospho-D-ribosyl)-4-imidazolecarboxamide => D-erythro-1-(Imidazol-4-yl)glycerol 3-phosphate. N-(5'-Phospho-D-1'-ribulosylformimino)-5-amino-1-(5''-phospho-D-ribosyl)-4-imidazolecarboxamide + L-Glutamine <=> D-erythro-1-(Imidazol-4-yl)glycerol 3-phosphate + 1-(5'-Phosphoribosyl)-5-amino-4-imidazolecarboxamide + L-Glutamate (R04558, EC 4.3.2.10). Catalysed by imidazole glycerol-phosphate synthase subunit HisF: hisF (FRZ44_51660); imidazole glycerol-phosphate synthase subunit HisH: hisH (FRZ44_51700).
(6) D-erythro-1-(Imidazol-4-yl)glycerol 3-phosphate => 3-(Imidazol-4-yl)-2-oxopropyl phosphate. D-erythro-1-(Imidazol-4-yl)glycerol 3-phosphate <=> 3-(Imidazol-4-yl)-2-oxopropyl phosphate + H2O (R03457, EC 4.2.1.19). Catalysed by imidazoleglycerol-phosphate dehydratase: hisB (FRZ44_51710).
(7) 3-(Imidazol-4-yl)-2-oxopropyl phosphate => L-Histidinol phosphate. L-Histidinol phosphate + 2-Oxoglutarate <=> 3-(Imidazol-4-yl)-2-oxopropyl phosphate + L-Glutamate (R03243, EC 2.6.1.9). Catalysed by histidinol-phosphate aminotransferase: hisC (FRZ44_46590).
(8) L-Histidinol phosphate => L-Histidinol. L-Histidinol phosphate + H2O <=> L-Histidinol + Orthophosphate (R03013, EC 3.1.3.15). Catalysed by histidinol-phosphatase: FRZ44_04410.
(9) L-Histidinol => L-Histidinal. L-Histidinol + NAD+ <=> L-Histidinal + NADH + H+ (R03012, EC 1.1.1.23). Catalysed by histidinol dehydrogenase: hisD (FRZ44_38550).
(10) L-Histidinal => L-Histidine. L-Histidinal + H2O + NAD+ <=> L-Histidine + NADH + H+ (R01163, EC 1.1.1.23). Catalysed by histidinol dehydrogenase: hisD.

## Reaction sequence 5
(1) Phosphoenolpyruvate + D-Erythrose 4-phosphate => 2-Dehydro-3-deoxy-D-arabino-heptonate 7-phosphate. Phosphoenolpyruvate + D-Erythrose 4-phosphate + H2O <=> 2-Dehydro-3-deoxy-D-arabino-heptonate 7-phosphate + Orthophosphate (R01826, EC 2.5.1.54). Catalysed by 3-deoxy-7-phosphoheptulonate synthase: FRZ44_37400, aroG (FRZ44_52690).
(2) 2-Dehydro-3-deoxy-D-arabino-heptonate 7-phosphate => 3-Dehydroquinate. 2-Dehydro-3-deoxy-D-arabino-heptonate 7-phosphate <=> 3-Dehydroquinate + Orthophosphate (R03083, EC 4.2.3.4). Catalysed by 3-dehydroquinate synthase: aroB (FRZ44_45010).
(3) 3-Dehydroquinate => 3-Dehydroshikimate. 3-Dehydroquinate <=> 3-Dehydroshikimate + H2O (R03084, EC 4.2.1.10). Catalysed by 3-dehydroquinate dehydratase II: aroQ (FRZ44_14610).
(4) 3-Dehydroshikimate => Shikimate. Shikimate + NADP+ <=> 3-Dehydroshikimate + NADPH + H+ (R02413, EC 1.1.1.25). Catalysed by shikimate dehydrogenase: aroE (FRZ44_51940).
(5) Shikimate => Shikimate 3-phosphate. ATP + Shikimate <=> ADP + Shikimate 3-phosphate (R02412, EC 2.7.1.71). Catalysed by shikimate kinase: aroK (FRZ44_45000).
(6) Shikimate 3-phosphate => 5-O-(1-Carboxyvinyl)-3-phosphoshikimate. Phosphoenolpyruvate + Shikimate 3-phosphate <=> Orthophosphate + 5-O-(1-Carboxyvinyl)-3-phosphoshikimate (R03460, EC 2.5.1.19). Catalysed by 3-phosphoshikimate 1-carboxyvinyltransferase: aroA (FRZ44_01790).
(7) 5-O-(1-Carboxyvinyl)-3-phosphoshikimate => Chorismate. 5-O-(1-Carboxyvinyl)-3-phosphoshikimate <=> Chorismate + Orthophosphate (R01714, EC 4.2.3.5). Catalysed by chorismate synthase: aroC (FRZ44_39330).

## Reaction sequence 6
(1) Chorismate => Anthranilate. Chorismate + Ammonia <=> Anthranilate + Pyruvate + H2O (R00985, EC 4.1.3.27). Catalysed by anthranilate synthase component I: FRZ44_24860; anthranilate synthase component II: FRZ44_24830. Alternatively: Chorismate + L-Glutamine <=> Anthranilate + Pyruvate + L-Glutamate (R00986, EC 4.1.3.27). Catalysed by anthranilate synthase component I: FRZ44_24860; anthranilate synthase component II: FRZ44_24830.
(2) Anthranilate => N-(5-Phospho-D-ribosyl)anthranilate. N-(5-Phospho-D-ribosyl)anthranilate + Diphosphate <=> Anthranilate + 5-Phospho-alpha-D-ribose 1-diphosphate (R01073, EC 2.4.2.18). Catalysed by anthranilate phosphoribosyltransferase: trpD (FRZ44_24820).
(3) N-(5-Phospho-D-ribosyl)anthranilate <=> 1-(2-Carboxyphenylamino)-1-deoxy-D-ribulose 5-phosphate (R03509, EC 5.3.1.24). Catalysed by phosphoribosylanthranilate isomerase: trpF (FRZ44_01720).
(4) 1-(2-Carboxyphenylamino)-1-deoxy-D-ribulose 5-phosphate => Indoleglycerol phosphate. 1-(2-Carboxyphenylamino)-1-deoxy-D-ribulose 5-phosphate <=> Indoleglycerol phosphate + CO2 + H2O (R03508, EC 4.1.1.48). Catalysed by indole-3-glycerol phosphate synthase: trpC (FRZ44_24810).
(5) Indoleglycerol phosphate => L-Tryptophan. L-Serine + Indoleglycerol phosphate <=> L-Tryptophan + D-Glyceraldehyde 3-phosphate + H2O (R02722, EC 4.2.1.20). Catalysed by tryptophan synthase alpha chain: trpA (FRZ44_01700); tryptophan synthase beta chain: trpB (FRZ44_01710).

## Reaction sequence 7
(1) L-Glutamate => N-Acetyl-L-glutamate. Acetyl-CoA + L-Glutamate <=> CoA + N-Acetyl-L-glutamate (R00259, EC 2.3.1.1). Catalysed by glutamate N-acetyltransferase / amino-acid N-acetyltransferase: argJ (FRZ44_44870).
(2) N-Acetyl-L-glutamate => N-Acetyl-L-glutamate 5-phosphate. ATP + N-Acetyl-L-glutamate <=> ADP + N-Acetyl-L-glutamate 5-phosphate (R02649, EC 2.7.2.8). Catalysed by acetylglutamate kinase: argB (FRZ44_05170).
(3) N-Acetyl-L-glutamate 5-phosphate => N-Acetyl-L-glutamate 5-semialdehyde. N-Acetyl-L-glutamate 5-semialdehyde + Orthophosphate + NADP+ <=> N-Acetyl-L-glutamate 5-phosphate + NADPH + H+ (R03443, EC 1.2.1.38). Catalysed by N-acetyl-gamma-glutamyl-phosphate reductase: argC (FRZ44_21130).
(4) N-Acetyl-L-glutamate 5-semialdehyde => N-Acetylornithine. N-Acetylornithine + 2-Oxoglutarate <=> N-Acetyl-L-glutamate 5-semialdehyde + L-Glutamate (R02283, EC 2.6.1.11). Catalysed by acetylornithine/N-succinyldiaminopimelate aminotransferase: argD.
(5) N-Acetylornithine => L-Ornithine. N-Acetylornithine + H2O <=> Acetate + L-Ornithine (R00669, EC 3.5.1.16). Catalysed by acetylornithine deacetylase: FRZ44_36360, FRZ44_37260, FRZ44_50000. Alternatively: N-Acetylornithine + L-Glutamate <=> L-Ornithine + N-Acetyl-L-glutamate (R02282, EC 2.3.1.35). Catalysed by glutamate N-acetyltransferase / amino-acid N-acetyltransferase: argJ.

## Reaction sequence 8
(1) Glycerone phosphate <=> D-Glyceraldehyde 3-phosphate. D-Glyceraldehyde 3-phosphate <=> Glycerone phosphate (R01015, EC 5.3.1.1). Catalysed by triosephosphate isomerase (TIM): tpiA (FRZ44_24880).
(2) D-Glyceraldehyde 3-phosphate <=> 3-Phospho-D-glyceroyl phosphate. D-Glyceraldehyde 3-phosphate + Orthophosphate + NAD+ <=> 3-Phospho-D-glyceroyl phosphate + NADH + H+ (R01061, EC 1.2.1.12). Catalysed by glyceraldehyde 3-phosphate dehydrogenase (phosphorylating): gapB (FRZ44_41340).
(3) 3-Phospho-D-glyceroyl phosphate <=> 3-Phospho-D-glycerate. ATP + 3-Phospho-D-glycerate <=> ADP + 3-Phospho-D-glyceroyl phosphate (R01512, EC 2.7.2.3). Catalysed by phosphoglycerate kinase: pgk (FRZ44_49330).
(4) 3-Phospho-D-glycerate <=> 2-Phospho-D-glycerate. 2-Phospho-D-glycerate <=> 3-Phospho-D-glycerate (R01518, EC 5.4.2.12). Catalysed by 2,3-bisphosphoglycerate-independent phosphoglycerate mutase: gpmI (FRZ44_48460).
(5) 2-Phospho-D-glycerate <=> Phosphoenolpyruvate. 2-Phospho-D-glycerate <=> Phosphoenolpyruvate + H2O (R00658, EC 4.2.1.11). Catalysed by enolase 1/2/3: eno (FRZ44_17610), eno (FRZ44_24950).
(6) Phosphoenolpyruvate => Pyruvate. ATP + Pyruvate <=> ADP + Phosphoenolpyruvate (R00200, EC 2.7.1.40). Catalysed by pyruvate kinase: FRZ44_42060.

## Reaction sequence 9
(1) D-Fructose 6-phosphate + D-Glyceraldehyde 3-phosphate <=> D-Erythrose 4-phosphate + D-Xylulose 5-phosphate (R01067, EC 2.2.1.1). Catalysed by transketolase: FRZ44_03500, FRZ44_03510, tkt (FRZ44_15070), FRZ44_41330.
(2) D-Erythrose 4-phosphate + D-Fructose 6-phosphate <=> Sedoheptulose 7-phosphate + D-Glyceraldehyde 3-phosphate. Sedoheptulose 7-phosphate + D-Glyceraldehyde 3-phosphate <=> D-Erythrose 4-phosphate + D-Fructose 6-phosphate (R08575, EC 2.2.1.2). Catalysed by transaldolase: FRZ44_03360, tal (FRZ44_48600); transaldolase / glucose-6-phosphate isomerase: FRZ44_15080.
(3) Sedoheptulose 7-phosphate + D-Glyceraldehyde 3-phosphate <=> D-Ribose 5-phosphate + D-Xylulose 5-phosphate (R01641, EC 2.2.1.1). Catalysed by transketolase: FRZ44_03500, FRZ44_03510, tkt, FRZ44_41330.
(4) D-Xylulose 5-phosphate <=> D-Ribulose 5-phosphate. D-Ribulose 5-phosphate <=> D-Xylulose 5-phosphate (R01529, EC 5.1.3.1). Catalysed by ribulose-phosphate 3-epimerase: FRZ44_53020.
(5) D-Ribulose 5-phosphate <=> D-Ribose 5-phosphate. D-Ribose 5-phosphate <=> D-Ribulose 5-phosphate (R01056, EC 5.3.1.6). Catalysed by ribose 5-phosphate isomerase A: rpiA (FRZ44_15140); ribose 5-phosphate isomerase B: FRZ44_20570.

## Reaction sequence 10
(1) 3-Phospho-D-glycerate <=> 3-Phosphonooxypyruvate. 3-Phospho-D-glycerate + NAD+ <=> 3-Phosphonooxypyruvate + NADH + H+ (R01513, EC 1.1.1.95). Catalysed by D-3-phosphoglycerate dehydrogenase / 2-oxoglutarate reductase: FRZ44_17620, serA (FRZ44_51750).
(2) 3-Phosphonooxypyruvate <=> O-Phospho-L-serine. O-Phospho-L-serine + 2-Oxoglutarate <=> 3-Phosphonooxypyruvate + L-Glutamate (R04173, EC 2.6.1.52). Catalysed by phosphoserine aminotransferase: FRZ44_51760.
(3) O-Phospho-L-serine => L-Serine. O-Phospho-L-serine + H2O <=> L-Serine + Orthophosphate (R00582, EC 3.1.3.3). Catalysed by phosphoserine phosphatase: serB (FRZ44_51770).

## Reaction sequence 11
(1) Oxaloacetate + Acetyl-CoA => Citrate. Citrate + CoA <=> Acetyl-CoA + H2O + Oxaloacetate (R00351, EC 2.3.3.1). Catalysed by citrate synthase: FRZ44_24650.
(2) Citrate => Isocitrate. Citrate <=> cis-Aconitate + H2O (R01325, EC 4.2.1.3). Catalysed by aconitate hydratase: FRZ44_50290. Then: Isocitrate <=> cis-Aconitate + H2O (R01900, EC 4.2.1.3). Catalysed by aconitate hydratase: FRZ44_50290. Alternatively: Citrate <=> Isocitrate (R01324, EC 4.2.1.3). Catalysed by aconitate hydratase: FRZ44_50290.
(3) Isocitrate => 2-Oxoglutarate. Isocitrate + NADP+ <=> Oxalosuccinate + NADPH + H+ (R01899, EC 1.1.1.42). Catalysed by isocitrate dehydrogenase: FRZ44_35110. Then: Oxalosuccinate <=> 2-Oxoglutarate + CO2 (R00268, EC 1.1.1.42). Catalysed by isocitrate dehydrogenase: FRZ44_35110. Alternatively: Isocitrate + NADP+ <=> 2-Oxoglutarate + CO2 + NADPH + H+ (R00267, EC 1.1.1.42). Catalysed by isocitrate dehydrogenase: FRZ44_35110.

## Reaction sequence 12
(1) L-Glutamate => L-Glutamyl 5-phosphate. ATP + L-Glutamate <=> ADP + L-Glutamyl 5-phosphate (R00239, EC 2.7.2.11). Catalysed by glutamate 5-kinase: proB (FRZ44_48210).
(2) L-Glutamyl 5-phosphate => L-Glutamate 5-semialdehyde. L-Glutamate 5-semialdehyde + Orthophosphate + NADP+ <=> L-Glutamyl 5-phosphate + NADPH + H+ (R03313, EC 1.2.1.41). Catalysed by glutamate-5-semialdehyde dehydrogenase: proA (FRZ44_48220).
(3) L-Glutamate 5-semialdehyde => (S)-1-Pyrroline-5-carboxylate. L-Glutamate 5-semialdehyde <=> (S)-1-Pyrroline-5-carboxylate + H2O (R03314). Non-enzymatic.
(4) (S)-1-Pyrroline-5-carboxylate => L-Proline. L-Proline + NADP+ <=> (S)-1-Pyrroline-5-carboxylate + NADPH + H+ (R01251, EC 1.5.1.2). Catalysed by pyrroline-5-carboxylate reductase: proC (FRZ44_09610).

## Reaction sequence 13
(1) Carbamoyl phosphate + L-Ornithine => L-Citrulline. Carbamoyl phosphate + L-Ornithine <=> Orthophosphate + L-Citrulline (R01398, EC 2.1.3.3). Catalysed by ornithine carbamoyltransferase: argF (FRZ44_06080), arcB (FRZ44_18940).
(2) L-Citrulline + L-Aspartate => N-(L-Arginino)succinate. ATP + L-Citrulline + L-Aspartate <=> AMP + Diphosphate + N-(L-Arginino)succinate (R01954, EC 6.3.4.5). Catalysed by argininosuccinate synthase: argG (FRZ44_50550).
(3) N-(L-Arginino)succinate => L-Arginine + Fumarate. N-(L-Arginino)succinate <=> Fumarate + L-Arginine (R01086, EC 4.3.2.1). Catalysed by argininosuccinate lyase: argH (FRZ44_46410).

## Reaction sequence 14
(1) L-Serine => O-Acetyl-L-serine. L-Serine + Acetyl-CoA <=> O-Acetyl-L-serine + CoA (R00586, EC 2.3.1.30). Catalysed by serine O-acetyltransferase: FRZ44_14820, FRZ44_35690.
(2) O-Acetyl-L-serine + Hydrogen sulfide => L-Cysteine. O-Acetyl-L-serine + Hydrogen sulfide <=> L-Cysteine + Acetate (R00897, EC 2.5.1.47). Catalysed by cysteine synthase: cysK (FRZ44_15210), cysK2 (FRZ44_23390), FRZ44_53900.

## Reaction sequence 15
(1) L-Serine + L-Homocysteine => L-Cystathionine. L-Serine + L-Homocysteine <=> L-Cystathionine + H2O (R01290, EC 4.2.1.22). Catalysed by cystathionine beta-synthase: FRZ44_30130.
(2) L-Cystathionine => L-Cysteine. L-Cystathionine + H2O <=> L-Cysteine + Ammonia + 2-Oxobutanoate (R01001, EC 4.4.1.1). Catalysed by cystathionine gamma-lyase: FRZ44_30140.

## Reaction sequence 16 (genes listed for only part of it)
(1) Pyruvate => (R)-2-Methylmalate. Reaction R07399. No gene is listed for this step.
(2) (R)-2-Methylmalate => 2-Methylmaleate. (R)-2-Methylmalate <=> 2-Methylmaleate + H2O (R03896, EC 4.2.1.35). Catalysed by 3-isopropylmalate/(R)-2-methylmalate dehydratase large subunit: leuC (FRZ44_49080); 3-isopropylmalate/(R)-2-methylmalate dehydratase small subunit: leuD (FRZ44_49020).
(3) 2-Methylmaleate => D-erythro-3-Methylmalate. 2-Methylmaleate + H2O <=> D-erythro-3-Methylmalate (R03898, EC 4.2.1.35). Catalysed by 3-isopropylmalate/(R)-2-methylmalate dehydratase large subunit: leuC; 3-isopropylmalate/(R)-2-methylmalate dehydratase small subunit: leuD.
(4) D-erythro-3-Methylmalate => 2-Oxobutanoate. 2-Oxobutanoate + CO2 + NADH + H+ <=> D-erythro-3-Methylmalate + NAD+ (R00994, EC 1.1.1.85). Catalysed by 3-isopropylmalate dehydrogenase: leuB (FRZ44_48000), leuB (FRZ44_49010).

## Reaction sequence 17 (genes listed for only part of it)
(1) Chorismate <=> Prephenate (R01715, EC 5.4.99.5). Catalysed by chorismate mutase / prephenate dehydratase: FRZ44_46600.
(2) Prephenate => L-Arogenate. Reaction R01731. No gene is listed for this step.
(3) L-Arogenate => L-Tyrosine. L-Arogenate + NAD+ <=> L-Tyrosine + CO2 + NADH + H+ (R00732, EC 1.3.1.43). Catalysed by cyclohexadieny/prephenate dehydrogenase: FRZ44_46580.

## Further reactions
N-Acetyl-L-citrulline => L-Citrulline. N-Acetyl-L-citrulline + H2O <=> Acetate + L-Citrulline (R09107, EC 3.5.1.16). Catalysed by acetylornithine deacetylase: FRZ44_36360, FRZ44_37260, FRZ44_50000.
L-Threonine => 2-Oxobutanoate. L-Threonine <=> 2-Oxobutanoate + Ammonia (R00996, EC 4.3.1.19). Catalysed by threonine dehydratase: FRZ44_00500, ilvA (FRZ44_20110), FRZ44_30120.
L-Methionine => S-Adenosyl-L-methionine. Orthophosphate + Diphosphate + S-Adenosyl-L-methionine <=> ATP + L-Methionine + H2O (R00177, EC 2.5.1.6). Catalysed by S-adenosylmethionine synthetase: metK2 (FRZ44_53640).
S-Adenosyl-L-homocysteine => S-Ribosyl-L-homocysteine. S-Adenosyl-L-homocysteine + H2O <=> S-Ribosyl-L-homocysteine + Adenine (R00194, EC 3.2.2.9). Catalysed by adenosylhomocysteine nucleosidase: mtnN (FRZ44_32070), FRZ44_34380.
L-Arginine => L-Ornithine + Urea. L-Arginine + H2O <=> L-Ornithine + Urea (R00551, EC 3.5.3.1). Catalysed by arginase: argI2 (FRZ44_48770).
O-Phospho-L-homoserine => L-Threonine. O-Phospho-L-homoserine + H2O <=> L-Threonine + Orthophosphate (R01466, EC 4.2.3.1). Catalysed by threonine synthase: FRZ44_07890, FRZ44_52680.
D-Fructose 6-phosphate <=> D-Fructose 1,6-bisphosphate. ATP + D-Fructose 6-phosphate <=> ADP + D-Fructose 1,6-bisphosphate (R00756, EC 2.7.1.11). Catalysed by ATP-dependent phosphofructokinase / diphosphate-dependent phosphofructokinase: pfkA (FRZ44_41640).
D-Fructose 1,6-bisphosphate <=> D-Glyceraldehyde 3-phosphate. D-Fructose 1,6-bisphosphate <=> Glycerone phosphate + D-Glyceraldehyde 3-phosphate (R01068, EC 4.1.2.13). Catalysed by fructose-bisphosphate aldolase, class I: FRZ44_52700; fructose-bisphosphate aldolase, class I: FRZ44_41390; fructose-bisphosphate aldolase / 2-amino-3,7-dideoxy-D-threo-hept-6-ulosonate synthase: FRZ44_21680.
Prephenate => Phenylpyruvate. Prephenate <=> Phenylpyruvate + H2O + CO2 (R01373, EC 4.2.1.51). Catalysed by prephenate dehydratase: FRZ44_04440; chorismate mutase / prephenate dehydratase: FRZ44_46600.
Phenylpyruvate => L-Phenylalanine. L-Phenylalanine + 2-Oxoglutarate <=> Phenylpyruvate + L-Glutamate (R00694, EC 2.6.1.1, 2.6.1.9). Catalysed by aspartate aminotransferase: aatA (FRZ44_09980), FRZ44_50280; histidinol-phosphate aminotransferase: hisC.
Prephenate => 3-(4-Hydroxyphenyl)pyruvate. Prephenate + NAD+ <=> 3-(4-Hydroxyphenyl)pyruvate + CO2 + NADH + H+ (R01728, EC 1.3.1.12). Catalysed by cyclohexadieny/prephenate dehydrogenase: FRZ44_46580.
3-(4-Hydroxyphenyl)pyruvate => L-Tyrosine. L-Tyrosine + 2-Oxoglutarate <=> 3-(4-Hydroxyphenyl)pyruvate + L-Glutamate (R00734, EC 2.6.1.1, 2.6.1.9). Catalysed by aspartate aminotransferase: aatA, FRZ44_50280; histidinol-phosphate aminotransferase: hisC.
L-Arogenate => L-Phenylalanine. L-Arogenate <=> L-Phenylalanine + H2O + CO2 (R00691, EC 4.2.1.51). Catalysed by prephenate dehydratase: FRZ44_04440; chorismate mutase / prephenate dehydratase: FRZ44_46600.
D-Ribose 5-phosphate => 5-Phospho-alpha-D-ribose 1-diphosphate. ATP + D-Ribose 5-phosphate <=> AMP + 5-Phospho-alpha-D-ribose 1-diphosphate (R01049, EC 2.7.6.1). Catalysed by ribose-phosphate pyrophosphokinase: prsA (FRZ44_06330), prs (FRZ44_09530).
3-Methyl-2-oxobutanoic acid => alpha-Isopropylmalate. alpha-Isopropylmalate + CoA <=> Acetyl-CoA + 3-Methyl-2-oxobutanoic acid + H2O (R01213, EC 2.3.3.13). Catalysed by 2-isopropylmalate synthase: leuA (FRZ44_11990), leuA (FRZ44_17960), FRZ44_37220.
alpha-Isopropylmalate => (2R,3S)-3-Isopropylmalate. (2R,3S)-3-Isopropylmalate <=> alpha-Isopropylmalate (R10170, EC 4.2.1.33). Catalysed by 3-isopropylmalate/(R)-2-methylmalate dehydratase large subunit: leuC; 3-isopropylmalate/(R)-2-methylmalate dehydratase small subunit: leuD.
(2R,3S)-3-Isopropylmalate => 4-Methyl-2-oxopentanoate. (2R,3S)-3-Isopropylmalate + NAD+ <=> 4-Methyl-2-oxopentanoate + CO2 + NADH + H+ (R10052, EC 1.1.1.85). Catalysed by 3-isopropylmalate dehydrogenase: leuB.
L-Aspartate <=> Oxaloacetate. L-Aspartate + 2-Oxoglutarate <=> Oxaloacetate + L-Glutamate (R00355, EC 2.6.1.1). Catalysed by aspartate aminotransferase: aatA, FRZ44_50280.
L-Aspartate => L-Asparagine. ATP + L-Aspartate + L-Glutamine + H2O <=> AMP + Diphosphate + L-Asparagine + L-Glutamate (R00578, EC 6.3.5.4). Catalysed by asparagine synthase (glutamine-hydrolysing): FRZ44_03170.
L-Glutamate => L-Glutamine. ATP + L-Glutamate + Ammonia <=> ADP + Orthophosphate + L-Glutamine (R00253, EC 6.3.1.2). Catalysed by glutamine synthetase: FRZ44_13790, FRZ44_17560, FRZ44_19930, FRZ44_20430, FRZ44_24050, spuI (FRZ44_27810), FRZ44_30390, FRZ44_34010, FRZ44_34830, FRZ44_39550.
L-Glutamine => L-Glutamate. 2 L-Glutamate + NADP+ <=> L-Glutamine + 2-Oxoglutarate + NADPH + H+ (R00114, EC 1.4.1.13). Catalysed by glutamate synthase (NADPH) large chain: FRZ44_01960; glutamate synthase (NADPH) small chain: FRZ44_01940.
L-Threonine <=> Glycine. L-Threonine <=> Glycine + Acetaldehyde (R00751, EC 4.1.2.48). Catalysed by threonine aldolase: FRZ44_41000.
Glycine <=> L-Serine. 5,10-Methylenetetrahydrofolate + Glycine + H2O <=> Tetrahydrofolate + L-Serine (R00945, EC 2.1.2.1). Catalysed by glycine hydroxymethyltransferase: glyA2 (FRZ44_20580).
L-Serine => Pyruvate. L-Serine <=> Pyruvate + Ammonia (R00220, EC 4.3.1.19). Catalysed by threonine dehydratase: FRZ44_00500, ilvA, FRZ44_30120.
(S)-1-Pyrroline-5-carboxylate => L-Proline. L-Proline + NAD+ <=> (S)-1-Pyrroline-5-carboxylate + NADH + H+ (R01248, EC 1.5.1.2). Catalysed by pyrroline-5-carboxylate reductase: proC.
O-Phospho-L-serine => L-Cysteine. O-Phospho-L-serine + Hydrogen sulfide <=> L-Cysteine + Orthophosphate (R07274, EC 2.5.1.47). Catalysed by cysteine synthase: cysK, cysK2, FRZ44_53900.
L-Phenylalanine => L-Tyrosine. Tetrahydrobiopterin + L-Phenylalanine + Oxygen <=> Dihydrobiopterin + L-Tyrosine + H2O (R01795, EC 1.14.16.1). Catalysed by phenylalanine-4-hydroxylase: phhA (FRZ44_12700).
L-Histidinol => L-Histidine. L-Histidinol + 2 NAD+ + H2O <=> L-Histidine + 2 NADH + 2 H+ (R01158, EC 1.1.1.23). Catalysed by histidinol dehydrogenase: hisD.
L-Leucine <=> 4-Methyl-2-oxopentanoate. L-Leucine + 2-Oxoglutarate <=> 4-Methyl-2-oxopentanoate + L-Glutamate (R01090, EC 2.6.1.42). Catalysed by branched-chain amino acid aminotransferase: FRZ44_09690, FRZ44_19140, FRZ44_42200, FRZ44_45250.

This pathway is Biosynthesis of amino acids - Hypericibacter terrae.
KEGG pathway htq01230
Class: Pathway map

This map presents a modular architecture of the biosynthesis pathways of twenty amino acids, which may be viewed as consisting of the core part and its extensions. The core part is the KEGG module for conversion of three-carbon compounds from glyceraldehyde-3P to pyruvate, together with the pathways around serine and glycine. This KEGG module is the most conserved one in the KEGG MODULE database and is found in almost all the completely sequenced genomes. The extensions are the pathways containing the reaction modules RM001, RM033, RM032, and RM002 for biosynthesis of branched-chain amino acids (left) and basic amino acids (bottom), and the pathways for biosynthesis of histidine and aromatic amino acids (top right). It is interesting to note that the so-called essential amino acids that cannot be synthesized in human and other organisms generally appear in these extensions. Furthermore, the bottom extension of basic amino acids appears to be most divergent containing multiple pathways for lysine biosynthesis and multiple gene sets for arginine biosynthesis.

## Modules complete in this genome
Valine/isoleucine biosynthesis, pyruvate => valine / 2-oxobutanoate => isoleucine (M00019)
Serine biosynthesis, glycerate-3P => serine (M00020)
Cysteine biosynthesis, serine => cysteine (M00021)
Shikimate pathway, phosphoenolpyruvate + erythrose-4P => chorismate (M00022)
Tryptophan biosynthesis, chorismate => tryptophan (M00023)
Histidine biosynthesis, PRPP => histidine (M00026)
Ornithine biosynthesis, glutamate => ornithine (M00028)
Cysteine biosynthesis, homocysteine + serine => cysteine (M00338)
Citrate cycle, first carbon oxidation, oxaloacetate => 2-oxoglutarate (M00010)
Glycolysis, core module involving three-carbon compounds (M00002)
PRPP biosynthesis, ribose-5P => PRPP (M00005)
Pentose phosphate pathway, non-oxidative phase, fructose-6P => ribose-5P (M00007)
Proline biosynthesis, glutamate => proline (M00015)
Lysine biosynthesis, succinyl-DAP pathway, aspartate => lysine (M00016)
Methionine biosynthesis, aspartate => homoserine => methionine (M00017)
Threonine biosynthesis, aspartate => homoserine => threonine (M00018)
Isoleucine biosynthesis, threonine => 2-oxobutanoate => isoleucine (M00570)
Leucine biosynthesis, 2-oxoisovalerate => 2-oxoisocaproate (M00432)
Arginine biosynthesis, ornithine => arginine (M00844)
